One subsystem of SRR9206226.asm1 (Gibbons-Lab/2021_microbiome_course_data), a genome-scale metabolic model of an organism or community that the file does not name: 5 reactions and 1 gene.
The model file names no subsystems; reactions are grouped by the subsystem or pathway that their identifiers have in BiGG, VMH, KEGG or MetaCyc, so a group may be only a fragment of its pathway.

- 4-aminobenzoate-glutamate [extracellular space] + H+ [extracellular space] => 4-aminobenzoate-glutamate [cytosol] + H+ [cytosol]. ABG4t2, no gene assigned.
- 2-Dehydro-3-deoxy-D-gluconate [extracellular space] + H+ [extracellular space] => 2-Dehydro-3-deoxy-D-gluconate [cytosol] + H+ [cytosol]. 2-dehydro-3-deoxy-D-gluconate transport via proton symport, reversible, no gene assigned.
- Beta D-Galactose [extracellular space] + H+ [extracellular space] => Beta D-Galactose [cytosol] + H+ [cytosol]. GALt2_3, no gene assigned.
- H+ [extracellular space] + Sodium [extracellular space] => H+ [cytosol] + Sodium [cytosol]. NAt6, encoded by k141_27_188.
- H+ [extracellular space] + D-Sorbitol [extracellular space] => H+ [cytosol] + D-Sorbitol [cytosol]. D sorbitol transport in via proton symport, no gene assigned.

Subsystem: Secondary transporters